Transport, extracellular in Selenomonas ruminantium AC2024
Subsystem of AGORA 1.03 Selenomonas ruminantium AC2024, a genome-scale metabolic model of Selenomonas ruminantium AC2024. It holds 159 reactions and 96 genes.

reaction | equation | compartment | EC | gene rule | PMID
2-Demethylmenaquinone 8 uptake via ABC transporter | 2-Demethylmenaquinone 8 [extracellular space] + ATP [cytosol] + Water [cytosol] => 2-Demethylmenaquinone 8 [cytosol] + ADP [cytosol] + proton [cytosol] + hydrogenphosphate [cytosol] | several | - | - | -
2-Oxobutanoate transport via proton symport, reversible | 2-Oxobutanoate [extracellular space] + proton [extracellular space] <=> 2-Oxobutanoate [cytosol] + proton [cytosol] | several | - | - | -
Acetaldehyde Reversible Transport | acetaldehyde [extracellular space] <=> acetaldehyde [cytosol] | several | - | - | -
N-Acetyl-D-glucosamine transport via PEP:Pyr PTS | N-acetyl-D-glucosamine [extracellular space] + Phosphoenolpyruvate [cytosol] => N-acetyl-D-glucosamine 6-phosphate(2-) [cytosol] + pyruvate [cytosol] | several | - | unknown gene and g.242786.CDS.314 and (g.242786.CDS.657 or g.242786.CDS.1058) and (g.242786.CDS.657 or g.242786.CDS.1058) | -
Acetate Reversible Transport via Proton Symport | acetate [extracellular space] + proton [extracellular space] <=> acetate [cytosol] + proton [cytosol] | several | - | - | -
adenine transport in via proton symport, reversible | Adenine [extracellular space] + proton [extracellular space] <=> Adenine [cytosol] + proton [cytosol] | several | - | - | -
2-oxoglutarate reversible transport via symport | 2-Oxoglutarate [extracellular space] + proton [extracellular space] <=> 2-Oxoglutarate [cytosol] + proton [cytosol] | several | - | g.242786.CDS.71 | -
L-alanyl-L-aspartate transport via ABC system | L-alanyl-L-aspartate [extracellular space] + ATP [cytosol] + Water [cytosol] => ADP [cytosol] + L-alanyl-L-aspartate [cytosol] + proton [cytosol] + hydrogenphosphate [cytosol] | several | - | (g.242786.CDS.1609 or g.242786.CDS.2087) or g.242786.CDS.1266 or (g.242786.CDS.1188 or g.242786.CDS.2085 or g.242786.CDS.1159) | -
L-alanyl-L-glutamine transport via ABC system | L-alanyl-L-glutamine [extracellular space] + ATP [cytosol] + Water [cytosol] => ADP [cytosol] + L-alanyl-L-glutamine [cytosol] + proton [cytosol] + hydrogenphosphate [cytosol] | several | - | (g.242786.CDS.1609 or g.242786.CDS.2087) or g.242786.CDS.1266 or (g.242786.CDS.1159 or g.242786.CDS.2085 or g.242786.CDS.1188) | -
L-alanyl-L-glutamate transport via ABC system | L-alanyl-L-glutamate [extracellular space] + ATP [cytosol] + Water [cytosol] => ADP [cytosol] + L-alanyl-L-glutamate [cytosol] + proton [cytosol] + hydrogenphosphate [cytosol] | several | - | (g.242786.CDS.2087 or g.242786.CDS.1609) or g.242786.CDS.1266 or (g.242786.CDS.1188 or g.242786.CDS.2085 or g.242786.CDS.1159) | -
L-alanylglycine transport via ABC system | L-alanylglycine [extracellular space] + ATP [cytosol] + Water [cytosol] => ADP [cytosol] + L-alanylglycine [cytosol] + proton [cytosol] + hydrogenphosphate [cytosol] | several | - | (g.242786.CDS.2087 or g.242786.CDS.1609) or g.242786.CDS.1266 or (g.242786.CDS.2085 or g.242786.CDS.1188 or g.242786.CDS.1159) | -
L-alanyl-L-histidine transport via ABC system | L-alanyl-L-histidine [extracellular space] + ATP [cytosol] + Water [cytosol] => ADP [cytosol] + L-alanyl-L-histidine [cytosol] + proton [cytosol] + hydrogenphosphate [cytosol] | several | - | (g.242786.CDS.2087 or g.242786.CDS.1609) or g.242786.CDS.1266 or (g.242786.CDS.1188 or g.242786.CDS.2085 or g.242786.CDS.1159) | -
L-alanyl-L-leucine transport via ABC system | L-alanyl-L-leucine [extracellular space] + ATP [cytosol] + Water [cytosol] => ADP [cytosol] + L-alanyl-L-leucine [cytosol] + proton [cytosol] + hydrogenphosphate [cytosol] | several | - | (g.242786.CDS.2087 or g.242786.CDS.1609) or g.242786.CDS.1266 or (g.242786.CDS.2085 or g.242786.CDS.1188 or g.242786.CDS.1159) | -
L-alanyl-L-threonine transport via ABC system | L-alanyl-L-threonine [extracellular space] + ATP [cytosol] + Water [cytosol] => ADP [cytosol] + L-alanyl-L-threonine [cytosol] + proton [cytosol] + hydrogenphosphate [cytosol] | several | - | (g.242786.CDS.1609 or g.242786.CDS.2087) or g.242786.CDS.1266 or (g.242786.CDS.2085 or g.242786.CDS.1188 or g.242786.CDS.1159) | -
L-Alanine Reversible Transport via Proton Symport | L-alanine [extracellular space] + proton [extracellular space] <=> L-alanine [cytosol] + proton [cytosol] | several | - | - | -
Alanine-Sodium symporter | L-alanine [extracellular space] + Sodium [extracellular space] <=> L-alanine [cytosol] + Sodium [cytosol] | several | - | g.242786.CDS.1409 | -
AMP transport in via proton symport, irreversible | AMP [extracellular space] + proton [extracellular space] => AMP [cytosol] + proton [cytosol] | several | - | - | -
arbutin transport via PEP:Pyr PTS | Arbutin [extracellular space] + Phosphoenolpyruvate [cytosol] => Arbutin 6-phosphate [cytosol] + pyruvate [cytosol] | several | - | g.242786.CDS.2039 and g.242786.CDS.2039 and g.242786.CDS.314 and unknown gene and g.242786.CDS.2039 | -
L-arabinose transport via proton symport | L-arabinose [extracellular space] + proton [extracellular space] <=> L-arabinose [cytosol] + proton [cytosol] | several | - | g.242786.CDS.415 | -
L arginine transport in via proton symport | L-argininium(1+) [extracellular space] + proton [extracellular space] => L-argininium(1+) [cytosol] + proton [cytosol] | several | - | - | -
Y+Lat2 Utilized Transport | L-argininium(1+) [extracellular space] + Ornithine [cytosol] <=> L-argininium(1+) [cytosol] + Ornithine [extracellular space] | several | - | g.242786.CDS.89 | -
L-asparagine reversible transport via proton symport | L-asparagine [extracellular space] + proton [extracellular space] <=> L-asparagine [cytosol] + proton [cytosol] | several | - | - | -
L-aspartate reversible transport via proton symport | L-aspartate(1-) [extracellular space] + proton [extracellular space] <=> L-aspartate(1-) [cytosol] + proton [cytosol] | several | - | - | -
Transport of (R)-3-hydroxybutanoate [extraorganism-cytosol](passive) | (R)-3-hydroxybutyrate [extracellular space] <=> (R)-3-hydroxybutyrate [cytosol] | several | - | g.242786.CDS.1509 | -
Biotin transport via ABC system | ATP [cytosol] + Biotin [extracellular space] + Water [cytosol] => ADP [cytosol] + Biotin [cytosol] + proton [cytosol] + hydrogenphosphate [cytosol] | several | - | g.242786.CDS.2242 or g.242786.CDS.1673 | -
butanesulfonate transport via ABC system | ATP [cytosol] + butanesulfonate [extracellular space] + Water [cytosol] => ADP [cytosol] + butanesulfonate [cytosol] + proton [cytosol] + hydrogenphosphate [cytosol] | several | - | unknown genes and g.242786.CDS.1073 | -
Calcium transport via proton antiport, irreversible | calcium(2+) [extracellular space] + proton [cytosol] => calcium(2+) [cytosol] + proton [extracellular space] | several | - | unknown gene | -
cadmium transport out via ABC system | ATP [cytosol] + Cadmium [cytosol] + Water [cytosol] => ADP [cytosol] + Cadmium [extracellular space] + proton [cytosol] + hydrogenphosphate [cytosol] | several | 3.6.3.3, 3.6.3.46 | g.242786.CDS.1511 or g.242786.CDS.2167 or g.242786.CDS.249 or g.242786.CDS.2361 | -
cadmium transport out via antiport, reversible | Cadmium [cytosol] + proton [extracellular space] + potassium [extracellular space] <=> Cadmium [extracellular space] + proton [cytosol] + potassium [cytosol] | several | - | g.242786.CDS.1010 | -
potassium proton antiporter | proton [extracellular space] + potassium [cytosol] <=> proton [cytosol] + potassium [extracellular space] | several | - | g.242786.CDS.1324 or (g.242786.CDS.827 or g.242786.CDS.691 or g.242786.CDS.520) or (g.242786.CDS.1118 or g.242786.CDS.221) | -
Zinc transport out via antiport | proton [extracellular space] + potassium [extracellular space] + Zinc [cytosol] <=> proton [cytosol] + potassium [cytosol] + Zinc [extracellular space] | several | - | g.242786.CDS.1010 | -
zinc transport via ABC system | ATP [cytosol] + Water [cytosol] + Zinc [extracellular space] => ADP [cytosol] + proton [cytosol] + hydrogenphosphate [cytosol] + Zinc [cytosol] | several | 3.6.3.5 | g.242786.CDS.2253 and unknown genes | -
cellobiose transport via PEPPyr PTS | cellobiose [extracellular space] + Phosphoenolpyruvate [cytosol] => 6-Phospho-beta-D-glucosyl-(1,4)-D-glucose [cytosol] + pyruvate [cytosol] | several | - | ((g.242786.CDS.151 or g.242786.CDS.568) and (g.242786.CDS.217 or g.242786.CDS.48)) or g.242786.CDS.713 | -
L-cysteinylglycine transport via ABC system | ATP [cytosol] + L-cysteinylglycine [extracellular space] + Water [cytosol] => ADP [cytosol] + L-cysteinylglycine [cytosol] + proton [cytosol] + hydrogenphosphate [cytosol] | several | - | (g.242786.CDS.1609 or g.242786.CDS.2087) or g.242786.CDS.1266 or (g.242786.CDS.1188 or g.242786.CDS.2085 or g.242786.CDS.1159) | -
chorismate transport in/out via proton symport | chorismate [extracellular space] + proton [extracellular space] <=> chorismate [cytosol] + proton [cytosol] | several | - | - | -
CO2 Transporter via Diffusion | carbon dioxide [extracellular space] <=> carbon dioxide [cytosol] | several | - | unknown gene | -
chromate transport out via proton antiport | chromate [cytosol] + proton [extracellular space] <=> chromate [extracellular space] + proton [cytosol] | several | - | g.242786.CDS.1053 or g.242786.CDS.1286 | -
cytosine transport in via proton symport | cytosine [extracellular space] + proton [extracellular space] => cytosine [cytosol] + proton [cytosol] | several | - | - | -
L-cysteine reversible transport via proton symport | L-cysteine [extracellular space] + proton [extracellular space] <=> L-cysteine [cytosol] + proton [cytosol] | several | - | - | -
Cytidine Transport in via Proton Symport, Reversible | Cytidine [extracellular space] + proton [extracellular space] <=> Cytidine [cytosol] + proton [cytosol] | several | - | - | -
Cobalt transport via ABC system | ATP [cytosol] + Co2+ [extracellular space] + Water [cytosol] => ADP [cytosol] + Co2+ [cytosol] + proton [cytosol] + hydrogenphosphate [cytosol] | several | - | - | -
deoxyadenosine transport in via proton symport reversible | 2-deoxyadenosine [extracellular space] + proton [extracellular space] <=> 2-deoxyadenosine [cytosol] + proton [cytosol] | several | - | - | -
deoxycytidine transport in via proton symport reversible | Deoxycytidine [extracellular space] + proton [extracellular space] <=> Deoxycytidine [cytosol] + proton [cytosol] | several | - | - | -
Deoxyguanosine transport via proton symport reversible | Deoxyguanosine [extracellular space] + proton [extracellular space] <=> Deoxyguanosine [cytosol] + proton [cytosol] | several | - | - | -
Deoxyribose transport via ABC system | ATP [cytosol] + 2-deoxy-D-ribose [extracellular space] + Water [cytosol] => ADP [cytosol] + 2-deoxy-D-ribose [cytosol] + proton [cytosol] + hydrogenphosphate [cytosol] | several | - | (g.242786.CDS.811 or g.242786.CDS.694) and unknown genes and g.242786.CDS.608 | -
D-Lactate Transport via Proton Symport | proton [extracellular space] + (R)-lactate [extracellular space] <=> proton [cytosol] + (R)-lactate [cytosol] | several | - | - | -
ethanesulfonate transport via ABC system | ATP [cytosol] + ethanesulfonate [extracellular space] + Water [cytosol] => ADP [cytosol] + ethanesulfonate [cytosol] + proton [cytosol] + hydrogenphosphate [cytosol] | several | - | unknown gene and g.242786.CDS.1073 and unknown gene | -
iron (II) transport via ABC system | ATP [cytosol] + Fe2+ [extracellular space] + Water [cytosol] => ADP [cytosol] + Fe2+ [cytosol] + proton [cytosol] + hydrogenphosphate [cytosol] | several | - | g.242786.CDS.2245 | -
iron (III) transport via ABC system | ATP [cytosol] + Fe3+ [extracellular space] + Water [cytosol] => ADP [cytosol] + Fe3+ [cytosol] + proton [cytosol] + hydrogenphosphate [cytosol] | several | 3.6.3.30 | unknown gene | -
Folate transport via proton simport | Folate [extracellular space] + proton [extracellular space] <=> Folate [cytosol] + proton [cytosol] | several | - | unknown gene | -
formate transport in via proton symport | Formate [extracellular space] + proton [extracellular space] <=> Formate [cytosol] + proton [cytosol] | several | - | - | -
D-fructose transport via PEP:Pyr PTS | D-Fructose [extracellular space] + Phosphoenolpyruvate [cytosol] => D-Fructose 1-phosphate [cytosol] + pyruvate [cytosol] | several | - | g.242786.CDS.132 and g.242786.CDS.132 and unknown gene and g.242786.CDS.314 and g.242786.CDS.132 | -
fumarate reversible transport via symport | Fumarate [extracellular space] + proton [extracellular space] <=> Fumarate [cytosol] + proton [cytosol] | several | - | - | -
Galactitol transport via PEP:Pyr PTS | galactitol [extracellular space] + Phosphoenolpyruvate [cytosol] => Galactitol 1-phosphate [cytosol] + pyruvate [cytosol] | several | - | g.242786.CDS.314 and unknown genes | -
D-Galactose Transport via Proton Symport | D-Galactose [extracellular space] + 2 proton [extracellular space] <=> D-Galactose [cytosol] + 2 proton [cytosol] | several | - | g.242786.CDS.415 | -
D-glucosamine transport via PEP:Pyr PTS | D-Glucosamine [extracellular space] + Phosphoenolpyruvate [cytosol] => D-Glucosamine 6-phosphate [cytosol] + pyruvate [cytosol] | several | - | unknown gene and g.242786.CDS.314 | -
Glycoaldehydye reversible transport | glycolaldehyde [extracellular space] <=> glycolaldehyde [cytosol] | several | - | - | -
D-gluconate transport via proton symport, reversible | D-gluconate [extracellular space] + proton [extracellular space] <=> D-gluconate [cytosol] + proton [cytosol] | several | - | g.242786.CDS.200 | -
D-glucose transport via ABC system | ATP [cytosol] + D-glucose [extracellular space] + Water [cytosol] => ADP [cytosol] + D-glucose [cytosol] + proton [cytosol] + hydrogenphosphate [cytosol] | several | 3.6.3.17 | - | -
D-glucose transport via PEP:Pyr PTS | D-glucose [extracellular space] + Phosphoenolpyruvate [cytosol] => D-Glucose 6-phosphate [cytosol] + pyruvate [cytosol] | several | - | (unknown gene and g.242786.CDS.422 and unknown genes and g.242786.CDS.422 and g.242786.CDS.314 and unknown genes or ((g.242786.CDS.1064 or g.242786.CDS.1250 or g.242786.CDS.108) and (g.242786.CDS.1064 or g.242786.CDS.1250 or g.242786.CDS.108)) | -
L-glutamine transport via ABC system | ATP [cytosol] + L-glutamine [extracellular space] + Water [cytosol] => ADP [cytosol] + L-glutamine [cytosol] + proton [cytosol] + hydrogenphosphate [cytosol] | several | 3.6.3.21 | g.242786.CDS.1860 and g.242786.CDS.924 and unknown gene | -
L-glutamine reversible transport via proton symport | L-glutamine [extracellular space] + proton [extracellular space] <=> L-glutamine [cytosol] + proton [cytosol] | several | - | - | -
L-glutamate transport via proton symport, reversible | L-glutamate(1-) [extracellular space] + proton [extracellular space] <=> L-glutamate(1-) [cytosol] + proton [cytosol] | several | - | g.242786.CDS.240 or g.242786.CDS.1335 or g.242786.CDS.804 or g.242786.CDS.833 or g.242786.CDS.2466 | -
Glycyl-L-asparagine transport via ABC system | ATP [cytosol] + Glycyl-L-asparagine [extracellular space] + Water [cytosol] => ADP [cytosol] + Glycyl-L-asparagine [cytosol] + proton [cytosol] + hydrogenphosphate [cytosol] | several | - | (g.242786.CDS.1609 or g.242786.CDS.2087) or g.242786.CDS.1266 or (g.242786.CDS.1159 or g.242786.CDS.2085 or g.242786.CDS.1188) | -
Glycyl-L-aspartate transport via ABC system | ATP [cytosol] + Glycyl-L-aspartate [extracellular space] + Water [cytosol] => ADP [cytosol] + Glycyl-L-aspartate [cytosol] + proton [cytosol] + hydrogenphosphate [cytosol] | several | - | (g.242786.CDS.1609 or g.242786.CDS.2087) or g.242786.CDS.1266 or (g.242786.CDS.1188 or g.242786.CDS.2085 or g.242786.CDS.1159) | -
Gly-Cys ABC transporter | ATP [cytosol] + Gly-Cys [extracellular space] + Water [cytosol] => ADP [cytosol] + Gly-Cys [cytosol] + proton [cytosol] + hydrogenphosphate [cytosol] | several | - | (g.242786.CDS.1609 or g.242786.CDS.2087) or g.242786.CDS.1266 or (g.242786.CDS.2085 or g.242786.CDS.1188 or g.242786.CDS.1159) | -
Glycerol Transport via Channel | Glycerol [cytosol] <=> Glycerol [extracellular space] | several | - | g.242786.CDS.190 | -
Glycyl-L-glutamine transport via ABC system | ATP [cytosol] + Glycyl-L-glutamine [extracellular space] + Water [cytosol] => ADP [cytosol] + Glycyl-L-glutamine [cytosol] + proton [cytosol] + hydrogenphosphate [cytosol] | several | - | (g.242786.CDS.1609 or g.242786.CDS.2087) or g.242786.CDS.1266 or (g.242786.CDS.1159 or g.242786.CDS.1188 or g.242786.CDS.2085) | -
Glycyl-L-glutamate transport via ABC system | ATP [cytosol] + Glycyl-L-glutamate [extracellular space] + Water [cytosol] => ADP [cytosol] + Glycyl-L-glutamate [cytosol] + proton [cytosol] + hydrogenphosphate [cytosol] | several | - | (g.242786.CDS.2087 or g.242786.CDS.1609) or g.242786.CDS.1266 or (g.242786.CDS.1188 or g.242786.CDS.2085 or g.242786.CDS.1159) | -
Transport of Glycylleucine by the Apical Pept1 Amino Acid Transporters | Glycylleucine [extracellular space] + proton [extracellular space] => Glycylleucine [cytosol] + proton [cytosol] | several | - | (g.242786.CDS.2087 or g.242786.CDS.1609) or g.242786.CDS.1266 or (g.242786.CDS.1159 or g.242786.CDS.1188 or g.242786.CDS.2085) | -
Glycyl-L-methionine transport via ABC system | ATP [cytosol] + Glycyl-L-methionine [extracellular space] + Water [cytosol] => ADP [cytosol] + Glycyl-L-methionine [cytosol] + proton [cytosol] + hydrogenphosphate [cytosol] | several | - | (g.242786.CDS.2087 or g.242786.CDS.1609) or g.242786.CDS.1266 or (g.242786.CDS.1188 or g.242786.CDS.2085 or g.242786.CDS.1159) | -
Glycyl-L-phenylalanine transport via ABC system | ATP [cytosol] + Glycylphenylalanine [extracellular space] + Water [cytosol] => ADP [cytosol] + Glycylphenylalanine [cytosol] + proton [cytosol] + hydrogenphosphate [cytosol] | several | - | (g.242786.CDS.2087 or g.242786.CDS.1609) or g.242786.CDS.1266 or (g.242786.CDS.2085 or g.242786.CDS.1188 or g.242786.CDS.1159) | -
Glycyl-L-proline transport via ABC system | ATP [cytosol] + Glycylproline [extracellular space] + Water [cytosol] => ADP [cytosol] + Glycylproline [cytosol] + proton [cytosol] + hydrogenphosphate [cytosol] | several | - | (g.242786.CDS.1609 or g.242786.CDS.2087) or g.242786.CDS.1266 or (g.242786.CDS.2085 or g.242786.CDS.1188 or g.242786.CDS.1159) | -
Glycyl-L-tyrosine transport via ABC system | ATP [cytosol] + Glycyl-L-tyrosine [extracellular space] + Water [cytosol] => ADP [cytosol] + Glycyl-L-tyrosine [cytosol] + proton [cytosol] + hydrogenphosphate [cytosol] | several | - | (g.242786.CDS.1609 or g.242786.CDS.2087) or g.242786.CDS.1266 or (g.242786.CDS.2085 or g.242786.CDS.1188 or g.242786.CDS.1159) | -
Glycine Reversible Transport via Proton Symport | Glycine [extracellular space] + proton [extracellular space] <=> Glycine [cytosol] + proton [cytosol] | several | - | - | -
glutathione transport | Reduced glutathione [extracellular space] => Reduced glutathione [cytosol] | several | - | - | -
Transport of Guanine | Guanine [extracellular space] <=> Guanine [cytosol] | several | - | - | -
guanine transport in via proton symport | Guanine [extracellular space] + proton [extracellular space] => Guanine [cytosol] + proton [cytosol] | several | - | - | -
H2O Transport via Diffusion | Water [extracellular space] <=> Water [cytosol] | several | - | unknown gene | -
h2s transport (diffusion) | Hydrogen sulfide [extracellular space] <=> Hydrogen sulfide [cytosol] | several | - | - | -
hydrogen transport | Hydrogen [cytosol] <=> Hydrogen [extracellular space] | several | - | - | -
hexanesulfonate transport via ABC system | ATP [cytosol] + Water [cytosol] + hexanesulfonate [extracellular space] => ADP [cytosol] + proton [cytosol] + hexanesulfonate [cytosol] + hydrogenphosphate [cytosol] | several | - | unknown gene and g.242786.CDS.1073 and unknown gene | -
Mercury (Hg+2) ABC transporter | ATP [cytosol] + Water [cytosol] + Hg2+ [cytosol] => ADP [cytosol] + proton [cytosol] + Hg2+ [extracellular space] + hydrogenphosphate [cytosol] | several | - | g.242786.CDS.249 or g.242786.CDS.2361 or g.242786.CDS.2167 or g.242786.CDS.1511 | -
L-histidine reversible transport via proton symport | proton [extracellular space] + L-histidine [extracellular space] <=> proton [cytosol] + L-histidine [cytosol] | several | - | - | -
Hypoxanthine transport irreversible | Hypoxanthine [extracellular space] => Hypoxanthine [cytosol] | several | - | g.242786.CDS.2468 or g.242786.CDS.394 or g.242786.CDS.1430 | -
L-isoleucine reversible transport via proton symport | proton [extracellular space] + L-isoleucine [extracellular space] <=> proton [cytosol] + L-isoleucine [cytosol] | several | - | g.242786.CDS.31 | -
Indole-3-acetate transport in via proton symport reversible | proton [extracellular space] + indole-3-acetate [extracellular space] <=> proton [cytosol] + indole-3-acetate [cytosol] | several | - | - | -
Transport of Inosine (Diffusion) | Inosine [extracellular space] <=> Inosine [cytosol] | several | - | - | -
isethionate transport via ABC system | ATP [cytosol] + Water [cytosol] + Isethionic acid [extracellular space] => ADP [cytosol] + proton [cytosol] + Isethionic acid [cytosol] + hydrogenphosphate [cytosol] | several | - | g.242786.CDS.1073 and unknown genes | -
L-cysteate transport via ABC system | L-cysteate(1-) [extracellular space] + ATP [cytosol] + Water [cytosol] => L-cysteate(1-) [cytosol] + ADP [cytosol] + proton [cytosol] + hydrogenphosphate [cytosol] | several | - | unknown gene and g.242786.CDS.1073 and unknown gene | -
L-leucine reversible transport via proton symport | proton [extracellular space] + L-leucine [extracellular space] <=> proton [cytosol] + L-leucine [cytosol] | several | - | g.242786.CDS.31 | -
L-lysine reversible transport via proton symport | proton [extracellular space] + L-lysinium(1+) [extracellular space] <=> proton [cytosol] + L-lysinium(1+) [cytosol] | several | - | - | -
L-Lactate Reversible Transport via Proton Symport | proton [extracellular space] + (S)-lactate [extracellular space] <=> proton [cytosol] + (S)-lactate [cytosol] | several | - | g.242786.CDS.480 or g.242786.CDS.880 | -
na1[c]/malate symporter | (S)-malate(2-) [extracellular space] + Sodium [extracellular space] <=> (S)-malate(2-) [cytosol] + Sodium [cytosol] | several | - | g.242786.CDS.71 | -
maltose transport via PEP:Pyr PTS | Maltose [extracellular space] + Phosphoenolpyruvate [cytosol] => Maltose 6-phosphate [cytosol] + pyruvate [cytosol] | several | - | unknown gene and (g.242786.CDS.1064 or g.242786.CDS.108 or g.242786.CDS.1250) and g.242786.CDS.314 and (g.242786.CDS.1250 or g.242786.CDS.108 or g.242786.CDS.1064) | -
L malate transport in via proton symport | proton [extracellular space] + (S)-malate(2-) [extracellular space] => proton [cytosol] + (S)-malate(2-) [cytosol] | several | - | g.242786.CDS.71 | -
D-mannose transport via PEP:Pyr PTS | D-Mannose [extracellular space] + Phosphoenolpyruvate [cytosol] => D-Mannose 6-phosphate [cytosol] + pyruvate [cytosol] | several | - | (g.242786.CDS.822 or g.242786.CDS.689) or (unknown gene and (g.242786.CDS.401 or g.242786.CDS.179) and g.242786.CDS.314 and (g.242786.CDS.669 or g.242786.CDS.840) and (g.242786.CDS.179 or g.242786.CDS.653)) | -
L-methionyl-L-alanine transport via ABC system | ATP [cytosol] + Water [cytosol] + L-methionyl-L-alanine [extracellular space] => ADP [cytosol] + proton [cytosol] + L-methionyl-L-alanine [cytosol] + hydrogenphosphate [cytosol] | several | - | (g.242786.CDS.2087 or g.242786.CDS.1609) or g.242786.CDS.1266 or (g.242786.CDS.1188 or g.242786.CDS.2085 or g.242786.CDS.1159) | -
D-methionine transport via ABC system | ATP [cytosol] + Water [cytosol] + D-Methionine [extracellular space] => ADP [cytosol] + proton [cytosol] + D-Methionine [cytosol] + hydrogenphosphate [cytosol] | several | - | g.242786.CDS.423 and unknown gene and g.242786.CDS.117 | -
L-methionine S-oxide transport via ABC system | ATP [cytosol] + Water [cytosol] + L-Methionine Sulfoxide [extracellular space] => ADP [cytosol] + proton [cytosol] + L-Methionine Sulfoxide [cytosol] + hydrogenphosphate [cytosol] | several | - | g.242786.CDS.423 and unknown gene and g.242786.CDS.117 | -
L-methionine-S-oxide reductase, reversible | L-Methionine Sulfoxide + Reduced thioredoxin <=> Water + L-methionine + Oxidized thioredoxin | cytosol | - | g.242786.CDS.1850 | -
L-methionine reversible transport via proton symport | proton [extracellular space] + L-methionine [extracellular space] <=> proton [cytosol] + L-methionine [cytosol] | several | - | - | -
L-methionine R-oxide transport via ABC system | ATP [cytosol] + Water [cytosol] + L-methionine-R-sulfoxide [extracellular space] => ADP [cytosol] + proton [cytosol] + L-methionine-R-sulfoxide [cytosol] + hydrogenphosphate [cytosol] | several | - | g.242786.CDS.117 and unknown gene and g.242786.CDS.423 | -
L-methionine transport via ABC system | ATP [cytosol] + Water [cytosol] + L-methionine [extracellular space] => ADP [cytosol] + proton [cytosol] + L-methionine [cytosol] + hydrogenphosphate [cytosol] | several | - | g.242786.CDS.117 and unknown gene and g.242786.CDS.423 | -
magnesium transport via ABC system | ATP [cytosol] + Water [cytosol] + magnesium [extracellular space] => ADP [cytosol] + proton [cytosol] + magnesium [cytosol] + hydrogenphosphate [cytosol] | several | 3.6.3.2 | unknown gene | -
Menaquinone Secretion/ Uptake (Menaquinone 8) | Menaquinone 8 [cytosol] <=> Menaquinone 8 [extracellular space] | several | - | - | -
mannitol transport via PEP:Pyr PTS | D-Mannitol [extracellular space] + Phosphoenolpyruvate [cytosol] => D-Mannitol 1-phosphate [cytosol] + pyruvate [cytosol] | several | - | g.242786.CDS.1589 and g.242786.CDS.1589 and g.242786.CDS.1589 and g.242786.CDS.314 and unknown gene | -
manganese transport in via proton symport | proton [extracellular space] + Mn2+ [extracellular space] => proton [cytosol] + Mn2+ [cytosol] | several | - | unknown gene | -
MOPS transport via ABC system | ATP [cytosol] + Water [cytosol] + 3-(n-Morpholino)Propanesulfonic Acid [extracellular space] => ADP [cytosol] + proton [cytosol] + 3-(n-Morpholino)Propanesulfonic Acid [cytosol] + hydrogenphosphate [cytosol] | several | - | g.242786.CDS.1073 and unknown genes | -
methanesulfonate transport via ABC system (periplasm) | ATP [cytosol] + Water [cytosol] + methanesulfonate [extracellular space] => ADP [cytosol] + proton [cytosol] + methanesulfonate [cytosol] + hydrogenphosphate [cytosol] | several | - | unknown gene and g.242786.CDS.1073 and unknown gene | -
Nitrogen transport, diffusion | Nitrogen [extracellular space] <=> Nitrogen [cytosol] | several | - | - | -
Nicotinic acid transport by proton symport reversible | proton [cytosol] + Nicotinate [cytosol] <=> proton [extracellular space] + Nicotinate [extracellular space] | several | - | - | -
sodium transport out via proton antiport | proton [extracellular space] + Sodium [cytosol] => proton [cytosol] + Sodium [extracellular space] | several | - | g.242786.CDS.1798 or (unknown gene and g.242786.CDS.1798) | -
Transport of Ammonium ion | Ammonium [extracellular space] <=> Ammonium [cytosol] | several | - | g.242786.CDS.673 | -
nitrate transport in via proton symport | proton [extracellular space] + Nitrate [extracellular space] => proton [cytosol] + Nitrate [cytosol] | several | - | g.242786.CDS.671 | -
O2 Transport (Diffusion) | O2 [extracellular space] <=> O2 [cytosol] | several | - | unknown gene | -
Lead (Pb+2) ABC transporter | ATP [cytosol] + Water [cytosol] + Lead [cytosol] => ADP [cytosol] + proton [cytosol] + Lead [extracellular space] + hydrogenphosphate [cytosol] | several | - | g.242786.CDS.249 or g.242786.CDS.2361 or g.242786.CDS.2167 or g.242786.CDS.1511 | -
L-phenylalanine reversible transport via proton symport | proton [extracellular space] + L-phenylalanine [extracellular space] <=> proton [cytosol] + L-phenylalanine [cytosol] | several | - | g.242786.CDS.170 and unknown gene | -
phosphate transport via ABC system | ATP [cytosol] + Water [cytosol] + hydrogenphosphate [extracellular space] => ADP [cytosol] + proton [cytosol] + 2 hydrogenphosphate [cytosol] | several | 3.6.3.27 | - | -
Transport of Orthophosphate | proton [extracellular space] + hydrogenphosphate [extracellular space] <=> proton [cytosol] + hydrogenphosphate [cytosol] | several | - | g.242786.CDS.1591 | -
Pantothenate sodium symporter | Sodium [extracellular space] + (R)-Pantothenate [extracellular space] => Sodium [cytosol] + (R)-Pantothenate [cytosol] | several | - | g.242786.CDS.728 | -
Propionate transport via proton symport reversible | proton [cytosol] + propionate [cytosol] <=> proton [extracellular space] + propionate [extracellular space] | several | - | - | -
Diphosphate export via proton symport | proton [cytosol] + Diphosphate [cytosol] => proton [extracellular space] + Diphosphate [extracellular space] | several | - | g.242786.CDS.1591 | -
proline transporter | Sodium [extracellular space] + L-proline [extracellular space] <=> Sodium [cytosol] + L-proline [cytosol] | several | - | g.242786.CDS.2297 | -
Putrescine-ABC transport | ATP [cytosol] + Water [cytosol] + Putrescine [extracellular space] => ADP [cytosol] + proton [cytosol] + hydrogenphosphate [cytosol] + Putrescine [cytosol] | several | 3.6.3.31 | unknown gene and g.242786.CDS.997 and g.242786.CDS.923 and unknown genes and g.242786.CDS.1373 and g.242786.CDS.1318 | -
Pyridoxamine transport via ECF transporter | ATP [cytosol] + Water [cytosol] + Pyridoxamine [extracellular space] => ADP [cytosol] + proton [cytosol] + hydrogenphosphate [cytosol] + Pyridoxamine [cytosol] | several | - | - | -
Pyridoxine transport via ECF transporter | ATP [cytosol] + Water [cytosol] + Pyridoxine [extracellular space] => ADP [cytosol] + proton [cytosol] + hydrogenphosphate [cytosol] + Pyridoxine [cytosol] | several | - | - | -
Pyridoxal transport via ECF transporter | ATP [cytosol] + Water [cytosol] + Pyridoxal [extracellular space] => ADP [cytosol] + proton [cytosol] + hydrogenphosphate [cytosol] + Pyridoxal [cytosol] | several | - | - | -
Ubiquinone-8 uptake via ABC transporter | ATP [cytosol] + Water [cytosol] + Ubiquinone-8 [extracellular space] => ADP [cytosol] + proton [cytosol] + hydrogenphosphate [cytosol] + Ubiquinone-8 [cytosol] | several | - | - | -
salicin transport via PEP:Pyr PTS | Phosphoenolpyruvate [cytosol] + Salicin [extracellular space] => pyruvate [cytosol] + Salicin 6-phosphate [cytosol] | several | - | g.242786.CDS.2039 and g.242786.CDS.2039 and g.242786.CDS.314 and unknown gene and g.242786.CDS.2039 | -
D sorbitol transport via PEPPyr PTS | Phosphoenolpyruvate [cytosol] + D-glucitol [extracellular space] => pyruvate [cytosol] + D-Sorbitol 6-phosphate [cytosol] | several | - | unknown genes and g.242786.CDS.314 and g.242786.CDS.171 and unknown gene | -
L-serine reversible transport via proton symport | proton [extracellular space] + L-serine [extracellular space] <=> proton [cytosol] + L-serine [cytosol] | several | - | - | -
Siroheme transport via ABC system | ATP [cytosol] + Water [cytosol] + Siroheme [extracellular space] => ADP [cytosol] + proton [cytosol] + hydrogenphosphate [cytosol] + Siroheme [cytosol] | several | - | - | -
sulfate transport in via proton symport | proton [extracellular space] + sulfate [extracellular space] <=> proton [cytosol] + sulfate [cytosol] | several | - | - | -
spermidine transport via ABC system | ATP [cytosol] + Water [cytosol] + Spermidine [extracellular space] => ADP [cytosol] + proton [cytosol] + hydrogenphosphate [cytosol] + Spermidine [cytosol] | several | 3.6.3.31 | g.242786.CDS.997 and g.242786.CDS.923 and g.242786.CDS.1373 and unknown genes and g.242786.CDS.1318 and unknown gene | -
succinate transport via proton symport | proton [extracellular space] + Succinate [extracellular space] <=> proton [cytosol] + Succinate [cytosol] | several | - | - | -
sucrose transport via PEP:Pyr PTS | Phosphoenolpyruvate [cytosol] + Sucrose [extracellular space] => pyruvate [cytosol] + Sucrose 6-phosphate [cytosol] | several | - | g.242786.CDS.284 and g.242786.CDS.284 and g.242786.CDS.314 and unknown gene | -
sulfoacetate transport via ABC system | ATP [cytosol] + Water [cytosol] + sulfoacetate [extracellular space] => ADP [cytosol] + proton [cytosol] + hydrogenphosphate [cytosol] + sulfoacetate [cytosol] | several | - | g.242786.CDS.1073 and unknown genes | -
sulfate transport via ABC system | ATP [cytosol] + Water [cytosol] + sulfate [extracellular space] => ADP [cytosol] + proton [cytosol] + hydrogenphosphate [cytosol] + sulfate [cytosol] | several | 3.6.3.25 | g.242786.CDS.1725 and g.242786.CDS.1040 and (g.242786.CDS.1425 or g.242786.CDS.1366) and g.242786.CDS.1477 | -
taurine transport via ABC system | ATP [cytosol] + Water [cytosol] + Taurine [extracellular space] => ADP [cytosol] + proton [cytosol] + hydrogenphosphate [cytosol] + Taurine [cytosol] | several | 3.6.3.36 | g.242786.CDS.1073 and unknown genes | -
Thymidine Transport in via Proton Symport Reversible | proton [extracellular space] + Thymidine [extracellular space] <=> proton [cytosol] + Thymidine [cytosol] | several | - | - | -
L-threonine reversible transport via proton symport | proton [extracellular space] + L-threonine [extracellular space] <=> proton [cytosol] + L-threonine [cytosol] | several | - | - | -
trehalose transport via PEP:Pyr PTS | Phosphoenolpyruvate [cytosol] + Trehalose [extracellular space] => pyruvate [cytosol] + alpha,alpha-Trehalose 6-phosphate [cytosol] | several | 2.7.1.69 | unknown gene and g.242786.CDS.314 and unknown genes | -
L-tryptophan reversible transport via proton symport | proton [extracellular space] + L-tryptophan [extracellular space] <=> proton [cytosol] + L-tryptophan [cytosol] | several | - | g.242786.CDS.170 | -
thiosulfate transport via ABC system | ATP [cytosol] + Water [cytosol] + thiosulfate(2-) [extracellular space] => ADP [cytosol] + proton [cytosol] + hydrogenphosphate [cytosol] + thiosulfate(2-) [cytosol] | several | 3.6.3.25 | g.242786.CDS.1725 or (g.242786.CDS.1425 or g.242786.CDS.1366) | -
L-tyrosine reversible transport via proton symport | proton [extracellular space] + L-tyrosine [extracellular space] <=> proton [cytosol] + L-tyrosine [cytosol] | several | - | g.242786.CDS.170 | -
uracil transport in via proton symport | proton [extracellular space] + uracil [extracellular space] => proton [cytosol] + uracil [cytosol] | several | - | g.242786.CDS.1659 | -
Uridine Transport in via Proton Symport Reversible | proton [extracellular space] + Uridine [extracellular space] <=> proton [cytosol] + Uridine [cytosol] | several | - | - | -
L-valine reversible transport via proton symport | proton [extracellular space] + L-valine [extracellular space] <=> proton [cytosol] + L-valine [cytosol] | several | - | g.242786.CDS.31 | -
xanthine transport in via proton symport | proton [extracellular space] + Xanthine [extracellular space] => proton [cytosol] + Xanthine [cytosol] | several | - | g.242786.CDS.375 | -
D-Xylose Reversible Transport | aldehydo-D-xylose [extracellular space] <=> aldehydo-D-xylose [cytosol] | several | - | g.242786.CDS.415 or g.242786.CDS.1871 | -
Major Facilitator (Mfs) Tcdb:2.A.18.6.3 | L-glutamate(1-) [extracellular space] + Sodium [extracellular space] => L-glutamate(1-) [cytosol] + Sodium [cytosol] | several | - | g.242786.CDS.240 or g.242786.CDS.804 or g.242786.CDS.1335 or g.242786.CDS.1622 or g.242786.CDS.2466 or g.242786.CDS.833 or g.242786.CDS.2248 | -
Major Facilitator(MFS) TCDB:2.A.1.14.6 | Chloride [extracellular space] <=> Chloride [cytosol] | several | - | g.242786.CDS.2295 | -
Copper transport via ABC system | ATP [cytosol] + Cu2+ [extracellular space] + Water [cytosol] => ADP [cytosol] + Cu2+ [cytosol] + proton [cytosol] + hydrogenphosphate [cytosol] | several | 3.6.3.4 | g.242786.CDS.1511 or g.242786.CDS.2361 or g.242786.CDS.249 or g.242786.CDS.2167 | -
Copper export via ATPase | ATP [cytosol] + Cu2+ [cytosol] + Water [cytosol] => ADP [cytosol] + Cu2+ [extracellular space] + proton [cytosol] + hydrogenphosphate [cytosol] | several | 3.6.3, 3.6.3.4 | g.242786.CDS.1511 or g.242786.CDS.2167 or g.242786.CDS.2361 or g.242786.CDS.249 | -
nitrite transport in via proton symport, irreversible | proton [extracellular space] + Nitrite [extracellular space] => proton [cytosol] + Nitrite [cytosol] | several | - | g.242786.CDS.671 | -
nitrate transport in via nitrite antiport | Nitrite [cytosol] + Nitrate [extracellular space] => Nitrite [extracellular space] + Nitrate [cytosol] | several | - | - | -
D-ribose transport out via ABC system | ATP [cytosol] + Water [cytosol] + D-ribose [cytosol] => ADP [cytosol] + proton [cytosol] + hydrogenphosphate [cytosol] + D-ribose [extracellular space] | several | - | unknown gene and g.242786.CDS.608 and (g.242786.CDS.811 or g.242786.CDS.694) and unknown gene | -
D-ribose transport via ABC system | ATP [cytosol] + Water [cytosol] + D-ribose [extracellular space] => ADP [cytosol] + proton [cytosol] + hydrogenphosphate [cytosol] + D-ribose [cytosol] | several | 3.6.3.17 | unknown gene and g.242786.CDS.608 and unknown gene and (g.242786.CDS.811 or g.242786.CDS.694) | -